Pathway: Ribosome - Leisingera sp. NJS201
KEGG pathway lev03010
Organism: Leisingera sp. NJS201 (Prokaryotes > Bacteria > Alphaproteobacteria > Leisingera)
The steps and any description are KEGG's general ones. This genome's genes are matched to them by orthology.
Class: Genetic Information Processing > Translation

Genes:
* ETW23_02950: 30S ribosomal protein S1 [K02945]
* rpsB (ETW23_09850): 30S ribosomal protein S2 [K02967]
* ETW23_17785: 30S ribosomal protein S3 [K02982]
* ETW23_13920: 30S ribosomal protein S4 [K02986]
* ETW23_17720: 30S ribosomal protein S5 [K02988]
* ETW23_10485: 30S ribosomal protein S6 [K02990]
* ETW23_17850: 30S ribosomal protein S7 [K02992]
* ETW23_08885: 30S ribosomal protein S9 [K02996]
* ETW23_17830: 30S ribosomal protein S10 [K02946]
* ETW23_17670: 30S ribosomal protein S11 [K02948]
* ETW23_17855: 30S ribosomal protein S12 [K02950]
* ETW23_17675: 30S ribosomal protein S13 [K02952]
* ETW23_17740: 30S ribosomal protein S14 [K02954]
* ETW23_19145: 30S ribosomal protein S15 [K02956]
* ETW23_18355: 30S ribosomal protein S16 [K02959]
* ETW23_17760: 30S ribosomal protein S17 [K02961]
* rpsR (ETW23_10490): 30S ribosomal protein S18 [K02963]
* ETW23_17795: 30S ribosomal protein S19 [K02965]
* ETW23_19290: 30S ribosomal protein S20 [K02968]
* rpsU (ETW23_16880): 30S ribosomal protein S21 [K02970]
* ETW23_17895: 50S ribosomal protein L1 [K02863]
* ETW23_17800: 50S ribosomal protein L2 [K02886]
* ETW23_17825: 50S ribosomal protein L3 [K02906]
* ETW23_17820: 50S ribosomal protein L4 [K02926]
* ETW23_17745: 50S ribosomal protein L5 [K02931]
* ETW23_17730: 50S ribosomal protein L6 [K02933]
* ETW23_17880: 50S ribosomal protein L7/L12 [K02935]
* ETW23_10495: 50S ribosomal protein L9 [K02939]
* ETW23_17885: 50S ribosomal protein L10 [K02864]
* rplK (ETW23_17900): 50S ribosomal protein L11 [K02867]
* ETW23_08880: 50S ribosomal protein L13 [K02871]
* ETW23_17755: 50S ribosomal protein L14 [K02874]
* ETW23_17690: 50S ribosomal protein L15 [K02876]
* ETW23_17780: 50S ribosomal protein L16 [K02878]
* ETW23_17660: 50S ribosomal protein L17 [K02879]
* ETW23_17725: 50S ribosomal protein L18 [K02881]
* ETW23_18390: 50S ribosomal protein L19 [K02884]
* ETW23_17010: 50S ribosomal protein L20 [K02887]
* rplU (ETW23_09800): 50S ribosomal protein L21 [K02888]
* ETW23_17790: 50S ribosomal protein L22 [K02890]
* ETW23_17815: 50S ribosomal protein L23 [K02892]
* ETW23_17750: 50S ribosomal protein L24 [K02895]
* ETW23_09805: 50S ribosomal protein L27 [K02899]
* ETW23_13265: 50S ribosomal protein L28 [K02902]
* ETW23_17765: 50S ribosomal protein L29 [K02904]
* ETW23_17715: 50S ribosomal protein L30 [K02907]
* ETW23_18395: 50S ribosomal protein L31 [K02909]
* ETW23_11630: 50S ribosomal protein L32 [K02911]
* rpmG (ETW23_12620): 50S ribosomal protein L33 [K02913]
* ETW23_00820: 50S ribosomal protein L34 [K02914]
* ETW23_17015: 50S ribosomal protein L35 [K02916]
* ETW23_19020: 50S ribosomal protein L36 [K02919]
* ETW23_00985: 16S ribosomal RNA [K01977]
* ETW23_15585: 16S ribosomal RNA [K01977]
* ETW23_17215: 16S ribosomal RNA [K01977]
* ETW23_18950: 16S ribosomal RNA [K01977]
* ETW23_01000: 23S ribosomal RNA [K01980]
* ETW23_17200: 23S ribosomal RNA [K01980]
* ETW23_18935: 23S ribosomal RNA [K01980]
* ETW23_15570: 23S ribosomal RNA [K01980]
* rrf (ETW23_15565): 5S ribosomal RNA [K01985]
* rrf (ETW23_17195): 5S ribosomal RNA [K01985]
* rrf (ETW23_01005): 5S ribosomal RNA [K01985]
* rrf (ETW23_18930): 5S ribosomal RNA [K01985]
